One carbon pool by folate in Desulfurivibrio alkaliphilus (strain DSM 19089 / UNIQEM U267 / AHT2)
Subsystem of Path2Models BMID000000141199, a genome-scale metabolic model of Desulfurivibrio alkaliphilus (strain DSM 19089 / UNIQEM U267 / AHT2). It holds 21 reactions and 20 genes.
The model assigns no subsystems; reactions are grouped by the KEGG pathway of their KEGG reaction, so a group may be only a fragment of its pathway. Arrows are two-way because the pipeline did not curate directions.

reaction | equation | compartment | EC | gene rule | PMID
5,10-methylenetetrahydrofolate,NADPH:dUMP C-methyltransferase | H(+) + (6R)-5,10-methylenetetrahydrofolate + dUMP + NADPH <=> dTMP + NADP(+) + (6S)-5,6,7,8-tetrahydrofolate | intracellular | 2.1.1.148 | DaAHT2_0838 or MetaCyc_GHTX_855_MONOMER | -
5,10-Methylenetetrahydrofolate:dUMP C-methyltransferase | (6R)-5,10-methylenetetrahydrofolate + dUMP <=> dTMP + dihydrofolate(2-) | intracellular | 2.1.1.45 | - | -
5,6,7,8-tetrahydrofolate:NADP+ oxidoreductase | H(+) + dihydrofolate(2-) + NADPH <=> NADP(+) + (6S)-5,6,7,8-tetrahydrofolate | intracellular | 1.5.1.3 | - | -
5-methyltetrahydrofolate:NADP+ oxidoreductase | H(+) + (6R)-5,10-methylenetetrahydrofolate + NADPH <=> 5-methyltetrahydrofolate(2-) + NADP(+) | intracellular | 1.5.1.20, 1.7.99.5 | DaAHT2_2428 | -
5-Methyltetrahydrofolate:L-homocysteine S-methyltransferase | L-methionine zwitterion + (6S)-5,6,7,8-tetrahydrofolate <=> homocysteine zwitterion + 5-methyltetrahydrofolate(2-) | intracellular | 2.1.1.13, 2.1.1.14 | DaAHT2_2486 or MetaCyc_GHTX_2535_MONOMER or MetaCyc_GHTX_2537_MONOMER | -
5-methyltetrahydrofolate:NAD+ oxidoreductase | H(+) + NADH(2-) + (6R)-5,10-methylenetetrahydrofolate <=> 5-methyltetrahydrofolate(2-) + NAD(+) | intracellular | 1.5.1.20 | DaAHT2_2428 or MetaCyc_GHTX_2479_MONOMER | -
5-methyltetrahydrofolate:ferredoxin oxidoreductase | 2 H(+) + 2 reduced ferredoxin + (6R)-5,10-methylenetetrahydrofolate <=> 2 oxidized ferredoxin + 5-methyltetrahydrofolate(2-) | intracellular | 1.5.7.1 | DaAHT2_2428 or MetaCyc_GHTX_2479_MONOMER | -
Trimethylsulfonium:tetrahydrofolate N-methyltransferase | H(+) + 5-methyltetrahydrofolate(2-) + dimethyl sulfide <=> trimethylsulfonium + (6S)-5,6,7,8-tetrahydrofolate | intracellular | 2.1.1.19 | - | -
10-Formyltetrahydrofolate:5'-phosphoribosylglycinamide formyltransferase | H(+) + N(2)-formyl-N(1)-(5-phospho-D-ribosyl)glycinamide(2-) + (6S)-5,6,7,8-tetrahydrofolate <=> 10-formyltetrahydrofolate(2-) + N(1)-(5-phospho-D-ribosyl)glycinamide(1-) | intracellular | 2.1.2.2 | DaAHT2_0501 or DaAHT2_0500 or DaAHT2_0837 or DaAHT2_1420 or MetaCyc_GHTX_1382_MONOMER | -
10-Formyltetrahydrofolate:5'-phosphoribosyl-5-amino-4-imidazolecarboxamide formyltransferase | 10-formyltetrahydrofolate(2-) + 5-amino-1-(5-phospho-D-ribosyl)imidazole-4-carboxamide(2-) <=> 5-formamido-1-(5-phospho-D-ribosyl)imidazole-4-carboxamide(2-) + (6S)-5,6,7,8-tetrahydrofolate | intracellular | 2.1.2.3 | DaAHT2_0500 or DaAHT2_1420 or DaAHT2_0501 or DaAHT2_0837 or MetaCyc_GHTX_1455_MONOMER | -
5,10-Methylenetetrahydrofolate:glycine hydroxymethyltransferase | (6R)-5,10-methylenetetrahydrofolate + H2O + glycine <=> L-serine + (6S)-5,6,7,8-tetrahydrofolate | intracellular | 2.1.2.1 | DaAHT2_1282 or MetaCyc_GHTX_1314_MONOMER | -
R04326 | H2O + N(1)-(5-phospho-D-ribosyl)glycinamide(1-) + (6R)-5,10-methenyltetrahydrofolate <=> 2 H(+) + N(2)-formyl-N(1)-(5-phospho-D-ribosyl)glycinamide(2-) + (6S)-5,6,7,8-tetrahydrofolate | intracellular | 2.1.2.2 | DaAHT2_0501 | -
10-Formyltetrahydrofolate:L-methionyl-tRNA N-formyltransferase | (6S)-5,6,7,8-tetrahydrofolate + N-formylmethionyl-tRNA(fMet) <=> 10-formyltetrahydrofolate(2-) + Met-tRNA(Met) | intracellular | 2.1.2.9 | DaAHT2_0364 | -
5,10-Methenyltetrahydrofolate 5-hydrolase (decyclizing) | H2O + (6R)-5,10-methenyltetrahydrofolate <=> H(+) + 10-formyltetrahydrofolate(2-) | intracellular | 3.5.4.9, 6.3.4.3 | DaAHT2_0828 or MetaCyc_GHTX_845_MONOMER | -
Formate:tetrahydrofolate ligase (ADP-forming) | ATP + formate + (6S)-5,6,7,8-tetrahydrofolate <=> 10-formyltetrahydrofolate(2-) + ADP + phosphate | intracellular | 3.5.4.9, 6.3.4.3 | DaAHT2_0837 or DaAHT2_0500 or DaAHT2_0501 or DaAHT2_1420 or MetaCyc_GHTX_854_MONOMER | -
10-Formyltetrahydrofolate amidohydrolase | H2O + 10-formyltetrahydrofolate(2-) <=> H(+) + formate + (6S)-5,6,7,8-tetrahydrofolate | intracellular | 3.5.1.10 | - | -
5,10-Methylenetetrahydrofolate:D-alanine 2-hydroxymethyltransferase | D-alanine zwitterion + (6R)-5,10-methylenetetrahydrofolate + H2O <=> 2-methylserine zwitterion + (6S)-5,6,7,8-tetrahydrofolate | intracellular | 2.1.2.7 | DaAHT2_1282 | -
S-aminomethyldihydrolipoylprotein:(6S)-tetrahydrofolate aminomethyltransferase (ammonia-forming) | NH4(+) + dihydrolipoylprotein + (6R)-5,10-methylenetetrahydrofolate <=> (6S)-5,6,7,8-tetrahydrofolate + S(8)-aminomethyldihydrolipoylprotein | intracellular | 2.1.2.10 | DaAHT2_1282 | -
5,10-methylenetetrahydrofolate:NAD+ oxidoreductase | (6R)-5,10-methylenetetrahydrofolate + NAD(+) <=> NADH(2-) + (6R)-5,10-methenyltetrahydrofolate | intracellular | 1.5.1.15, 1.5.1.5 | DaAHT2_0828 or MetaCyc_GHTX_845_MONOMER | -
5,10-methylenetetrahydrofolate:NADP+ oxidoreductase | (6R)-5,10-methylenetetrahydrofolate + NADP(+) <=> (6R)-5,10-methenyltetrahydrofolate + NADPH | intracellular | 1.5.1.5 | DaAHT2_0828 or MetaCyc_GHTX_845_MONOMER | -
5-Formyltetrahydrofolate cyclo-ligase (ADP-forming) | H(+) + ATP + 5-Formyltetrahydrofolate <=> H(+) + (6R)-5,10-methenyltetrahydrofolate + ADP + phosphate | intracellular | 6.3.3.2 | DaAHT2_1601 | -

Genes: DaAHT2_0501, DaAHT2_0500, DaAHT2_0837, DaAHT2_1420, MetaCyc_GHTX_1382_MONOMER, MetaCyc_GHTX_1455_MONOMER, DaAHT2_0838, MetaCyc_GHTX_855_MONOMER, DaAHT2_1282, MetaCyc_GHTX_1314_MONOMER, DaAHT2_2486, MetaCyc_GHTX_2535_MONOMER, MetaCyc_GHTX_2537_MONOMER, DaAHT2_2428, MetaCyc_GHTX_2479_MONOMER, DaAHT2_0828, MetaCyc_GHTX_845_MONOMER, DaAHT2_1601, DaAHT2_0364, MetaCyc_GHTX_854_MONOMER